A KEGG organism pathway
Organism: Cedecea lapagei (Prokaryotes > Bacteria > Enterobacteria > Cedecea)
The steps and any description are KEGG's general ones. This genome's genes are matched to them by orthology.

Reaction sequence 1
1. ADP => dADP. dADP + Thioredoxin disulfide + H2O <=> Thioredoxin + ADP (R02017, EC 1.17.4.1). Catalysed by ribonucleoside-diphosphate reductase alpha chain: nrdE (NCTC11466_00819), nrdA (NCTC11466_01349); ribonucleoside-diphosphate reductase beta chain: nrdF (NCTC11466_00818), nrdB (NCTC11466_01348).
2. dADP <=> dATP. ATP + dADP <=> ADP + dATP (R01137, EC 2.7.4.6). Catalysed by nucleoside-diphosphate kinase: ndk (NCTC11466_00985).
3. New starting compound: GDP => dGDP. dGDP + Thioredoxin disulfide + H2O <=> GDP + Thioredoxin (R02019, EC 1.17.4.1). Catalysed by ribonucleoside-diphosphate reductase alpha chain: nrdE, nrdA; ribonucleoside-diphosphate reductase beta chain: nrdF, nrdB.
4. dGDP <=> dGTP. ATP + dGDP <=> ADP + dGTP (R01857, EC 2.7.4.6). Catalysed by nucleoside-diphosphate kinase: ndk.
5. New starting compound: CDP => dCDP. dCDP + Thioredoxin disulfide + H2O <=> Thioredoxin + CDP (R02024, EC 1.17.4.1). Catalysed by ribonucleoside-diphosphate reductase alpha chain: nrdE, nrdA; ribonucleoside-diphosphate reductase beta chain: nrdF, nrdB.
6. dCDP <=> dCTP. ATP + dCDP <=> ADP + dCTP (R02326, EC 2.7.4.6). Catalysed by nucleoside-diphosphate kinase: ndk.
7. New starting compound: UDP <=> dUDP. dUDP + Thioredoxin disulfide + H2O <=> Thioredoxin + UDP (R02018, EC 1.17.4.1). Catalysed by ribonucleoside-diphosphate reductase alpha chain: nrdE, nrdA; ribonucleoside-diphosphate reductase beta chain: nrdF, nrdB.
8. dUDP <=> dUTP. ATP + dUDP <=> ADP + dUTP (R02331, EC 2.7.4.6). Catalysed by nucleoside-diphosphate kinase: ndk.

Reaction sequence 2
1. UDP <=> dUDP. Reaction R02018 (nrdE, nrdA, nrdF, nrdB), as in step 7 of reaction sequence 1.
2. dUDP <=> dUTP. Reaction R02331 (ndk), as in step 8 of reaction sequence 1.
3. dUTP => dUMP. dUTP + H2O <=> dUMP + Diphosphate (R02100, EC 3.6.1.23). Catalysed by dUTP diphosphatase: dut (NCTC11466_04543).
4. dUMP => dTMP. dUMP + 5,10-Methylenetetrahydrofolate <=> Dihydrofolate + dTMP (R02101, EC 2.1.1.45). Catalysed by thymidylate synthase: thyA (NCTC11466_00684).
5. dTMP => dTDP. ATP + dTMP <=> ADP + dTDP (R02094, EC 2.7.4.9). Catalysed by dTMP kinase: tmk (NCTC11466_02798).
6. dTDP <=> dTTP. ATP + dTDP <=> ADP + dTTP (R02093, EC 2.7.4.6). Catalysed by nucleoside-diphosphate kinase: ndk.

Reaction sequence 3
1. IMP => Xanthosine 5'-phosphate. IMP + NAD+ + H2O <=> Xanthosine 5'-phosphate + NADH + H+ (R01130, EC 1.1.1.205). Catalysed by IMP dehydrogenase: guaB (NCTC11466_00998).
2. Xanthosine 5'-phosphate => GMP. ATP + Xanthosine 5'-phosphate + Ammonia <=> AMP + Diphosphate + GMP (R01230, EC 6.3.5.2). Catalysed by GMP synthase (glutamine-hydrolysing): guaA_1 (NCTC11466_00999), guaA_2 (NCTC11466_02334). Alternatively: ATP + Xanthosine 5'-phosphate + L-Glutamine + H2O <=> AMP + Diphosphate + GMP + L-Glutamate (R01231, EC 6.3.5.2). Catalysed by GMP synthase (glutamine-hydrolysing): guaA_1, guaA_2.
3. GMP <=> GDP. ATP + GMP <=> ADP + GDP (R00332, EC 2.7.4.8). Catalysed by guanylate kinase: gmk (NCTC11466_04574).
4. GDP <=> GTP. ATP + GDP <=> ADP + GTP (R00330, EC 2.7.4.6). Catalysed by nucleoside-diphosphate kinase: ndk.

Reaction sequence 4
1. UMP <=> UDP. ATP + UMP <=> ADP + UDP (R00158, EC 2.7.4.22). Catalysed by uridylate kinase: pyrH (NCTC11466_03756).
2. UDP <=> UTP. ATP + UDP <=> ADP + UTP (R00156, EC 2.7.4.6). Catalysed by nucleoside-diphosphate kinase: ndk.
3. UTP => CTP. ATP + UTP + Ammonia <=> ADP + Orthophosphate + CTP (R00571, EC 6.3.4.2). Catalysed by CTP synthase: pyrG_1 (NCTC11466_00724). Alternatively: ATP + UTP + L-Glutamine + H2O <=> ADP + Orthophosphate + CTP + L-Glutamate (R00573, EC 6.3.4.2). Catalysed by CTP synthase: pyrG_1.
4. CTP <=> CDP. ATP + CDP <=> ADP + CTP (R00570, EC 2.7.4.6). Catalysed by nucleoside-diphosphate kinase: ndk.

Reaction sequence 5
1. IMP => N6-(1,2-Dicarboxyethyl)-AMP. GTP + IMP + L-Aspartate <=> GDP + Orthophosphate + N6-(1,2-Dicarboxyethyl)-AMP (R01135, EC 6.3.4.4). Catalysed by adenylosuccinate synthase: purA (NCTC11466_04088).
2. N6-(1,2-Dicarboxyethyl)-AMP => AMP. N6-(1,2-Dicarboxyethyl)-AMP <=> Fumarate + AMP (R01083, EC 4.3.2.2). Catalysed by adenylosuccinate lyase: purB (NCTC11466_02753).
3. AMP <=> ADP. ATP + AMP <=> 2 ADP (R00127, EC 2.7.4.3). Catalysed by adenylate kinase: adk (NCTC11466_01083).
4. ADP <=> ATP. ATP + NDP <=> ADP + Nucleoside triphosphate (R00331, EC 2.7.4.6). Catalysed by nucleoside-diphosphate kinase: ndk.

Reaction sequence 6 (genes listed for only part of it)
1. AMP => IMP. Reaction R00181. No gene is listed for this step.
2. IMP => Inosine. IMP + H2O <=> Inosine + Orthophosphate (R01126, EC 3.1.3.5, 3.1.3.-). Catalysed by 5'-nucleotidase: nagD (NCTC11466_03281); 5'/3'-nucleotidase: surE_1 (NCTC11466_00751), surE_2 (NCTC11466_03178); 5'-nucleotidase / UDP-sugar diphosphatase: ushA (NCTC11466_01090); GMP/IMP 5'-nucleotidase: NCTC11466_00165.
3. From the substrate of step 1: AMP => Adenosine. AMP + H2O <=> Adenosine + Orthophosphate (R00183, EC 3.1.3.5). Catalysed by 5'-nucleotidase: nagD; 5'/3'-nucleotidase: surE_1, surE_2; 5'-nucleotidase / UDP-sugar diphosphatase: ushA.
4. Adenosine => Inosine. Adenosine + H2O <=> Inosine + Ammonia (R01560, EC 3.5.4.4). Catalysed by adenosine deaminase: NCTC11466_02547; purine-nucleoside/S-methyl-5'-thioadenosine phosphorylase / adenosine deaminase: yfiH (NCTC11466_00883).
5. Inosine <=> Hypoxanthine. Inosine + Orthophosphate <=> Hypoxanthine + alpha-D-Ribose 1-phosphate (R01863, EC 2.4.2.1). Catalysed by purine-nucleoside phosphorylase: deoD_1 (NCTC11466_01556), deoD_2 (NCTC11466_03929); purine-nucleoside/S-methyl-5'-thioadenosine phosphorylase / adenosine deaminase: yfiH; purine/pyrimidine-nucleoside phosphorylase: NCTC11466_03565.
6. Hypoxanthine => Xanthine. Reaction R01768 or R01769. No gene is listed for this step.
7. Xanthine => Urate. Reaction R02103 or R02107. No gene is listed for this step.

Reaction sequence 7 (genes listed for only part of it)
1. GMP => Guanosine. GMP + H2O <=> Guanosine + Orthophosphate (R01227, EC 3.1.3.5, 3.1.3.-). Catalysed by 5'-nucleotidase: nagD; 5'/3'-nucleotidase: surE_1, surE_2; 5'-nucleotidase / UDP-sugar diphosphatase: ushA; GMP/IMP 5'-nucleotidase: NCTC11466_00165.
2. Guanosine <=> Guanine. Guanosine + Orthophosphate <=> Guanine + alpha-D-Ribose 1-phosphate (R02147, EC 2.4.2.1). Catalysed by purine-nucleoside phosphorylase: deoD_1, deoD_2; purine-nucleoside/S-methyl-5'-thioadenosine phosphorylase / adenosine deaminase: yfiH; purine/pyrimidine-nucleoside phosphorylase: NCTC11466_03565.
3. Guanine => Xanthine. Reaction R01676. No gene is listed for this step.
4. Xanthine => Urate. Reaction R02103 or R02107. No gene is listed for this step.

Further reactions
* AMP => Adenine. AMP + H2O <=> Adenine + D-Ribose 5-phosphate (R00182, EC 3.2.2.4). Catalysed by AMP nucleosidase: amn (NCTC11466_01570); pyrimidine/purine-5'-nucleotide nucleosidase: ygdH (NCTC11466_00710).
* Adenine <=> AMP. AMP + Diphosphate <=> Adenine + 5-Phospho-alpha-D-ribose 1-diphosphate (R00190, EC 2.4.2.7). Catalysed by adenine phosphoribosyltransferase: apt (NCTC11466_01063).
* Adenine => Hypoxanthine. Adenine + H2O <=> Hypoxanthine + Ammonia (R01244, EC 3.5.4.2). Catalysed by adenine deaminase: ade2 (NCTC11466_03961).
* Hypoxanthine => IMP. IMP + Diphosphate <=> Hypoxanthine + 5-Phospho-alpha-D-ribose 1-diphosphate (R01132, EC 2.4.2.8). Catalysed by hypoxanthine phosphoribosyltransferase: hpt_1 (NCTC11466_00084), hpt_2 (NCTC11466_03796).
* GMP => IMP. IMP + Ammonia + NADP+ <=> GMP + NADPH + H+ (R01134, EC 1.7.1.7). Catalysed by GMP reductase: guaC (NCTC11466_03817).
* dGTP => Deoxyguanosine. dGTP + H2O <=> Deoxyguanosine + Triphosphate (R01856, EC 3.1.5.1). Catalysed by dGTPase: dgt_1 (NCTC11466_03767).
* dGMP => Deoxyguanosine. dGMP + H2O <=> Deoxyguanosine + Orthophosphate (R01968, EC 3.1.3.5, 3.1.3.89). Catalysed by 5'-nucleotidase: nagD; 5'/3'-nucleotidase: surE_1, surE_2; 5'-deoxynucleotidase: yfbR (NCTC11466_01302); 5'-nucleotidase / UDP-sugar diphosphatase: ushA.
* Deoxyguanosine <=> Guanine. Deoxyguanosine + Orthophosphate <=> Guanine + 2-Deoxy-D-ribose 1-phosphate (R01969, EC 2.4.2.1). Catalysed by purine-nucleoside phosphorylase: deoD_1, deoD_2.
* Guanine => GMP. GMP + Diphosphate <=> Guanine + 5-Phospho-alpha-D-ribose 1-diphosphate (R01229, EC 2.4.2.22, 2.4.2.8). Catalysed by hypoxanthine phosphoribosyltransferase: hpt_1, hpt_2; xanthine phosphoribosyltransferase: gpt (NCTC11466_03679).
* dGMP <=> dGDP. ATP + dGMP <=> ADP + dGDP (R02090, EC 2.7.4.8). Catalysed by guanylate kinase: gmk.
* CMP => Cytosine. CMP + H2O <=> Cytosine + D-Ribose 5-phosphate (R00510, EC 3.2.2.10). Catalysed by pyrimidine/purine-5'-nucleotide nucleosidase: ygdH.
* Uracil => UMP. UMP + Diphosphate <=> Uracil + 5-Phospho-alpha-D-ribose 1-diphosphate (R00966, EC 2.4.2.9). Catalysed by uracil phosphoribosyltransferase: upp (NCTC11466_01024).
* UMP => Uridine. UMP + H2O <=> Uridine + Orthophosphate (R00963, EC 3.1.3.5, 3.1.3.-). Catalysed by 5'-nucleotidase: nagD; 5'/3'-nucleotidase: surE_1, surE_2; pyrimidine 5'-nucleotidase: yjjG (NCTC11466_03939); 5'-nucleotidase / UDP-sugar diphosphatase: ushA.
* Uridine => UMP. ATP + Uridine <=> ADP + UMP (R00964, EC 2.7.1.48). Catalysed by uridine kinase: udk (NCTC11466_01484).
* UMP => Uracil. UMP + H2O <=> Uracil + D-Ribose 5-phosphate (R12955, EC 3.2.2.10). Catalysed by pyrimidine/purine-5'-nucleotide nucleosidase: ygdH.
* Uridine => UMP. GTP + Uridine <=> GDP + UMP (R00968, EC 2.7.1.48). Catalysed by uridine kinase: udk.
* Uridine => Uracil. Uridine + H2O <=> Uracil + D-Ribose (R01080, EC 3.2.2.3, 3.2.2.8). Catalysed by pyrimidine-specific ribonucleoside hydrolase: rihA (NCTC11466_03300); non-specific riboncleoside hydrolase: rihC (NCTC11466_03887).
* Uridine <=> Uracil. Uridine + Orthophosphate <=> Uracil + alpha-D-Ribose 1-phosphate (R01876, EC 2.4.2.2, 2.4.2.3). Catalysed by uridine phosphorylase: udp_1 (NCTC11466_00483), udp_2 (NCTC11466_04397); purine/pyrimidine-nucleoside phosphorylase: NCTC11466_03565.
* CMP => Cytidine. CMP + H2O <=> Cytidine + Orthophosphate (R00511, EC 3.1.3.5, 3.1.3.-). Catalysed by 5'-nucleotidase: nagD; 5'/3'-nucleotidase: surE_1, surE_2; pyrimidine 5'-nucleotidase: yjjG; 5'-nucleotidase / UDP-sugar diphosphatase: ushA.
* Cytidine => CMP. ATP + Cytidine <=> ADP + CMP (R00513, EC 2.7.1.48). Catalysed by uridine kinase: udk.
* CMP <=> CDP. ATP + CMP <=> ADP + CDP (R00512, EC 2.7.4.25). Catalysed by CMP/dCMP kinase: cmk (NCTC11466_03034).
* Cytidine => CMP. GTP + Cytidine <=> GDP + CMP (R00517, EC 2.7.1.48). Catalysed by uridine kinase: udk.
* Cytidine => Uridine. Cytidine + H2O <=> Uridine + Ammonia (R01878, EC 3.5.4.5). Catalysed by cytidine deaminase: cdd (NCTC11466_01414).
* Cytidine => Cytosine. Cytidine + H2O <=> Cytosine + D-Ribose (R02137, EC 3.2.2.8). Catalysed by pyrimidine-specific ribonucleoside hydrolase: rihA; non-specific riboncleoside hydrolase: rihC.
* Cytidine <=> Cytosine. Cytidine + Orthophosphate <=> Cytosine + alpha-D-Ribose 1-phosphate (R02296, EC 2.4.2.2). Catalysed by purine/pyrimidine-nucleoside phosphorylase: NCTC11466_03565.
* dCTP => dCMP. dCTP + H2O <=> dCMP + Diphosphate (R01668, EC 3.6.1.65). Catalysed by (d)CTP diphosphatase: nudG (NCTC11466_02677).
* dUMP => dUDP. ATP + dUMP <=> ADP + dUDP (R02098, EC 2.7.4.9). Catalysed by dTMP kinase: tmk.
* dUMP => Deoxyuridine. dUMP + H2O <=> Deoxyuridine + Orthophosphate (R02102, EC 3.1.3.5, 3.1.3.89, 3.1.3.-). Catalysed by 5'-nucleotidase: nagD; 5'/3'-nucleotidase: surE_1, surE_2; 5'-deoxynucleotidase: yfbR; pyrimidine 5'-nucleotidase: yjjG; 5'-nucleotidase / UDP-sugar diphosphatase: ushA.
* Deoxyuridine => dUMP. ATP + Deoxyuridine <=> ADP + dUMP (R02099, EC 2.7.1.21). Catalysed by thymidine kinase: tdk (NCTC11466_01952).
* dCMP => Deoxycytidine. dCMP + H2O <=> Deoxycytidine + Orthophosphate (R01664, EC 3.1.3.5, 3.1.3.89, 3.1.3.-). Catalysed by 5'-nucleotidase: nagD; 5'/3'-nucleotidase: surE_1, surE_2; 5'-deoxynucleotidase: yfbR; pyrimidine 5'-nucleotidase: yjjG; 5'-nucleotidase / UDP-sugar diphosphatase: ushA.
* dCMP <=> dCDP. ATP + dCMP <=> ADP + dCDP (R01665, EC 2.7.4.25). Catalysed by CMP/dCMP kinase: cmk.
* Deoxycytidine => Deoxyuridine. Deoxycytidine + H2O <=> Deoxyuridine + Ammonia (R02485, EC 3.5.4.5). Catalysed by cytidine deaminase: cdd.
* dCTP => dUTP. dCTP + H2O <=> dUTP + Ammonia (R02325, EC 3.5.4.13). Catalysed by dCTP deaminase: dcd (NCTC11466_01486).
* dTMP => Thymidine. dTMP + H2O <=> Thymidine + Orthophosphate (R01569, EC 3.1.3.5, 3.1.3.89, 3.1.3.-). Catalysed by 5'-nucleotidase: nagD; 5'/3'-nucleotidase: surE_1, surE_2; 5'-deoxynucleotidase: yfbR; pyrimidine 5'-nucleotidase: yjjG; 5'-nucleotidase / UDP-sugar diphosphatase: ushA.
* Thymidine => dTMP. ATP + Thymidine <=> ADP + dTMP (R01567, EC 2.7.1.21). Catalysed by thymidine kinase: tdk.
* dTMP => Thymine. dTMP + H2O <=> Thymine + 2-Deoxy-D-ribose 1-phosphate (R12956, EC 3.2.2.10). Catalysed by pyrimidine/purine-5'-nucleotide nucleosidase: ygdH.
* Thymidine <=> Thymine. Thymidine + Orthophosphate <=> Thymine + 2-Deoxy-D-ribose 1-phosphate (R01570, EC 2.4.2.2, 2.4.2.4). Catalysed by thymidine phosphorylase: deoA (NCTC11466_03931); purine/pyrimidine-nucleoside phosphorylase: NCTC11466_03565.
* dTTP => dTMP. dTTP + H2O <=> dTMP + Diphosphate (R11323, EC 3.6.1.9, 3.6.1.-). Catalysed by nucleoside triphosphate diphosphatase: mazG (NCTC11466_00723); nucleoside triphosphate pyrophosphatase: yhdE (NCTC11466_00297).
* Inosine <=> IMP. ATP + Inosine <=> ADP + IMP (R01131, EC 2.7.1.73). Catalysed by inosine kinase: gsk (NCTC11466_01085).
* Adenosine <=> Adenine. Adenosine + Orthophosphate <=> Adenine + alpha-D-Ribose 1-phosphate (R01561, EC 2.4.2.1). Catalysed by purine-nucleoside phosphorylase: deoD_1, deoD_2; purine-nucleoside/S-methyl-5'-thioadenosine phosphorylase / adenosine deaminase: yfiH; purine/pyrimidine-nucleoside phosphorylase: NCTC11466_03565.
* Xanthine => Xanthosine 5'-phosphate. Xanthosine 5'-phosphate + Diphosphate <=> Xanthine + 5-Phospho-alpha-D-ribose 1-diphosphate (R02142, EC 2.4.2.22, 2.4.2.8). Catalysed by hypoxanthine phosphoribosyltransferase: hpt_1, hpt_2; xanthine phosphoribosyltransferase: gpt.
* Xanthosine 5'-phosphate => Xanthosine. Xanthosine 5'-phosphate + H2O <=> Xanthosine + Orthophosphate (R02719, EC 3.1.3.5). Catalysed by 5'-nucleotidase: nagD; 5'/3'-nucleotidase: surE_1, surE_2; 5'-nucleotidase / UDP-sugar diphosphatase: ushA.
* Xanthosine <=> Xanthine. Xanthosine + Orthophosphate <=> Xanthine + alpha-D-Ribose 1-phosphate (R02297, EC 2.4.2.1). Catalysed by purine-nucleoside phosphorylase: deoD_1, deoD_2; purine/pyrimidine-nucleoside phosphorylase: NCTC11466_03565.
* ATP => AMP. ATP + H2O <=> AMP + Diphosphate (R00087, EC 3.6.1.9). Catalysed by nucleoside triphosphate diphosphatase: mazG.
* ATP => dATP. ATP + Formate <=> dATP + CO2 + H2O (R11634, EC 1.1.98.6). Catalysed by ribonucleoside-triphosphate reductase (formate): nrdD (NCTC11466_00387).
* GTP => GMP. GTP + H2O <=> GMP + Diphosphate (R00426, EC 3.6.1.9). Catalysed by nucleoside triphosphate diphosphatase: mazG.
* GTP => dGTP. GTP + Formate <=> dGTP + CO2 + H2O (R11633, EC 1.1.98.6). Catalysed by ribonucleoside-triphosphate reductase (formate): nrdD.
* UTP => UMP. UTP + H2O <=> UMP + Diphosphate (R00662, EC 3.6.1.9, 3.6.1.-). Catalysed by nucleoside triphosphate diphosphatase: mazG; nucleoside triphosphate pyrophosphatase: yhdE; UTP pyrophosphatase: NCTC11466_04025.
* UTP => dUTP. UTP + Formate <=> dUTP + CO2 + H2O (R11635, EC 1.1.98.6). Catalysed by ribonucleoside-triphosphate reductase (formate): nrdD.
* CTP => CMP. CTP + H2O <=> CMP + Diphosphate (R00515, EC 3.6.1.65, 3.6.1.9, 3.6.1.-). Catalysed by nucleoside triphosphate diphosphatase: mazG; nucleoside triphosphate pyrophosphatase: yhdE; (d)CTP diphosphatase: nudG.
* CTP => dCTP. CTP + Formate <=> dCTP + CO2 + H2O (R11636, EC 1.1.98.6). Catalysed by ribonucleoside-triphosphate reductase (formate): nrdD.
* Guanosine <=> GMP. ATP + Guanosine <=> ADP + GMP (R01228, EC 2.7.1.73). Catalysed by inosine kinase: gsk.
* XTP => Xanthosine 5'-phosphate. XTP + H2O <=> Xanthosine 5'-phosphate + Diphosphate (R02720, EC 3.6.1.66). Catalysed by XTP/dITP diphosphohydrolase: rdgB (NCTC11466_00584).
* dIDP <=> dITP. ATP + dIDP <=> ADP + dITP (R03530, EC 2.7.4.6). Catalysed by nucleoside-diphosphate kinase: ndk.
* dITP => 2'-Deoxyinosine 5'-phosphate. dITP + H2O <=> 2'-Deoxyinosine 5'-phosphate + Diphosphate (R03531, EC 3.6.1.66). Catalysed by XTP/dITP diphosphohydrolase: rdgB.
* 2'-Deoxyinosine 5'-phosphate => Deoxyinosine. 2'-Deoxyinosine 5'-phosphate + H2O <=> Deoxyinosine + Orthophosphate (R12958, EC 3.1.3.5, 3.1.3.89). Catalysed by 5'-nucleotidase: nagD; 5'/3'-nucleotidase: surE_1, surE_2; 5'-deoxynucleotidase: yfbR; 5'-nucleotidase / UDP-sugar diphosphatase: ushA.
* Deoxyinosine <=> Hypoxanthine. Deoxyinosine + Orthophosphate <=> Hypoxanthine + 2-Deoxy-D-ribose 1-phosphate (R02748, EC 2.4.2.1). Catalysed by purine-nucleoside phosphorylase: deoD_1, deoD_2.
* XTP => XDP. XTP + H2O <=> XDP + Orthophosphate (R12589, EC 3.6.1.73). Catalysed by inosine/xanthosine triphosphatase: yjjX (NCTC11466_03919).
* ITP => IDP. ITP + H2O <=> IDP + Orthophosphate (R00719, EC 3.6.1.73). Catalysed by inosine/xanthosine triphosphatase: yjjX.
* IDP <=> ITP. ATP + IDP <=> ADP + ITP (R00722, EC 2.7.4.6). Catalysed by nucleoside-diphosphate kinase: ndk.
* dAMP <=> dADP. ATP + dAMP <=> ADP + dADP (R01547, EC 2.7.4.3). Catalysed by adenylate kinase: adk.
* dAMP => Deoxyadenosine. dAMP + H2O <=> Deoxyadenosine + Orthophosphate (R02088, EC 3.1.3.5, 3.1.3.89). Catalysed by 5'-nucleotidase: nagD; 5'/3'-nucleotidase: surE_1, surE_2; 5'-deoxynucleotidase: yfbR; 5'-nucleotidase / UDP-sugar diphosphatase: ushA.
* Deoxyadenosine => Deoxyinosine. Deoxyadenosine + H2O <=> Deoxyinosine + Ammonia (R02556, EC 3.5.4.4). Catalysed by adenosine deaminase: NCTC11466_02547.
* Deoxyadenosine <=> Adenine. Deoxyadenosine + Orthophosphate <=> Adenine + 2-Deoxy-D-ribose 1-phosphate (R02557, EC 2.4.2.1). Catalysed by purine-nucleoside phosphorylase: deoD_1, deoD_2.

Name of this pathway: Nucleotide metabolism - Cedecea lapagei
KEGG pathway clap01232
Class: Pathway map

Modules complete in this genome
* Adenine ribonucleotide biosynthesis, IMP => ADP,ATP (M00049)
* Guanine ribonucleotide biosynthesis, IMP => GDP,GTP (M00050)
* Pyrimidine ribonucleotide biosynthesis, UMP => UDP/UTP,CDP/CTP (M00052)
* Deoxyribonucleotide biosynthesis, ADP/GDP/CDP/UDP => dATP/dGTP/dCTP/dUTP (M00053)
* Pyrimidine deoxyribonucleotide biosynthesis, UDP => dTTP (M00938)
